Transport Mitochondrial in Saccharomyces cerevisiae S288C
Subsystem of iMM904_NADcorrected_1127_FTHFLm_YPD (tlawrence3/Tasmanian-Devil), a genome-scale metabolic model of Saccharomyces cerevisiae S288C. It holds 83 reactions and 17 genes.

1. 2 Dehydro 3 deoxy D arabino heptonate7 phohsphate mitochondrial transport via diffusion
   2 Dehydro 3 deoxy D arabino heptonate 7 phosphate [cytoplasm] ⇌ 2 Dehydro 3 deoxy D arabino heptonate 7 phosphate [mitochondrion]

2. 2 Dehydropantoate mitochondrial transport
   2_Dehydropantoate [cytoplasm] ⇌ 2_Dehydropantoate [mitochondrion]

3. 2 Methylbutanal transport mitochondrial
   2_methylbutyraldehyde [cytoplasm] ⇌ 2_methylbutyraldehyde [mitochondrion]

4. 2 methyl 1 butanol transport mitochondrial
   2 methyl 1 butanol [cytoplasm] ⇌ 2 methyl 1 butanol [mitochondrion]

5. 2 methylpropanal transport mitochondrial
   2_methylpropanal [cytoplasm] ⇌ 2_methylpropanal [mitochondrion]

6. 2obut transporter mitochondrial
   2_Oxobutanoate [cytoplasm] ⇌ 2_Oxobutanoate [mitochondrion]

7. 2 oxoadipate transport out of mitochondria via diffusion
   2_Oxoadipate [mitochondrion] → 2_Oxoadipate [cytoplasm]

8. 2 phenylethanol reversible transport mitochondrial
   2_phenylethanol [mitochondrion] ⇌ 2_phenylethanol [cytoplasm]

9. 3 4 hydroxyphenyl pyruvate mitochondrial transport via proton symport
   3 4 Hydroxyphenyl pyruvate [cytoplasm] + H [cytoplasm] ⇌ 3 4 Hydroxyphenyl pyruvate [mitochondrion] + H [mitochondrion]

10. 2 Isopropylmalate transport diffusion mitochondrial
   3 Carboxy 3 hydroxy 4 methylpentanoate [cytoplasm] ⇌ 3 Carboxy 3 hydroxy 4 methylpentanoate [mitochondrion]

11. 3 Hexaprenyl 4 5 dihydroxybenzoate transport mitochondrial
   3 Hexaprenyl 4 5 dihydroxybenzoate [cytoplasm] ⇌ 3 Hexaprenyl 4 5 dihydroxybenzoate [mitochondrion]

12. 3 methylbutanal transport mitochondrial
   3_Methylbutanal [cytoplasm] ⇌ 3_Methylbutanal [mitochondrion]

13. 3 methyl 2 oxobutanoate transport diffusion mitochondrial
   3 Methyl 2 oxobutanoate [cytoplasm] ⇌ 3 Methyl 2 oxobutanoate [mitochondrion]

14. 3 Methyl 2 oxopentanoate transport diffusion mitochondrial
   S 3 Methyl 2 oxopentanoate [cytoplasm] ⇌ S 3 Methyl 2 oxopentanoate [mitochondrion]

15. 3 Octaprenyl 4 hydroxybenzoate mitochondrial transport
   3 Hexaprenyl 4 hydroxybenzoate [cytoplasm] ⇌ 3 Hexaprenyl 4 hydroxybenzoate [mitochondrion]

16. 4 Aminobenzoate mitochondrial transport via diffusion
   4_Aminobenzoate [cytoplasm] ⇌ 4_Aminobenzoate [mitochondrion]

17. 4 Hydroxybenzoate mitochondrial transport
   4_Hydroxybenzoate [cytoplasm] ⇌ 4_Hydroxybenzoate [mitochondrion]

18. 5 Aminolevulinate mitochondrial transport
   5 Amino 4 oxopentanoate [cytoplasm] ⇌ 5 Amino 4 oxopentanoate [mitochondrion]

19. acetaldehyde mitochondrial diffusion
   Acetaldehyde [mitochondrion] ⇌ Acetaldehyde [cytoplasm]

20. O acetylcarnintine transport into mitochondria via diffusion
   O_Acetylcarnitine [cytoplasm] → O_Acetylcarnitine [mitochondrion]

21. acetate transport mitochondrial
   Acetate [cytoplasm] ⇌ Acetate [mitochondrion]

22. S adenosyl L homocysteine reversible transport mitochondrial
   S Adenosyl L homocysteine [cytoplasm] ⇌ S Adenosyl L homocysteine [mitochondrion]

23. Alanine transport from mitochondia to cytoplasm
   L_Alanine [mitochondrion] → L_Alanine [cytoplasm]

24. S Adenosyl L methionine reversible transport mitochondrial
   S Adenosyl L methionine [cytoplasm] ⇌ S Adenosyl L methionine [mitochondrion]
   Genes: PET8 [YNL003C]

25. ADPATP transporter mitochondrial
   ADP [cytoplasm] + ATP [mitochondrion] + H [cytoplasm] → ADP [mitochondrion] + ATP [cytoplasm] + H [mitochondrion]
   Genes: AAC3 [YBR085W] or PET9 [YBL030C] or AAC1 [YMR056C]

26. citrate transport mitochondrial
   Citrate [cytoplasm] + Phosphoenolpyruvate [mitochondrion] ⇌ Citrate [mitochondrion] + Phosphoenolpyruvate [cytoplasm]
   Genes: CTP1 [YBR291C]

27. citrate transport mitochondrial
   Citrate [cytoplasm] + L_Malate [mitochondrion] ⇌ Citrate [mitochondrion] + L_Malate [cytoplasm]
   Genes: CTP1 [YBR291C]

28. citrate transport mitochondrial
   Citrate [cytoplasm] + Isocitrate [mitochondrion] ⇌ Citrate [mitochondrion] + Isocitrate [cytoplasm]
   Genes: CTP1 [YBR291C]

29. malate transport mitochondrial
   L_Malate [cytoplasm] + Phosphate [mitochondrion] ⇌ L_Malate [mitochondrion] + Phosphate [cytoplasm]
   Genes: DIC1 [YLR348C]

30. CO2 transport diffusion mitochondrial
   CO2 [cytoplasm] ⇌ CO2 [mitochondrion]

31. CoA transporter mitochondrial irreversible
   Coenzyme_A [cytoplasm] → Coenzyme_A [mitochondrion]
   Genes: LEU5 [YHR002W]

32. carnithine acetylcarnithine carrier mitochondrial
   O_Acetylcarnitine [cytoplasm] + L_Carnitine [mitochondrion] → O_Acetylcarnitine [mitochondrion] + L_Carnitine [cytoplasm]
   Genes: CRC1 [YOR100C]

33. L carnitine transport out of mitochondria via diffusion
   L_Carnitine [mitochondrion] → L_Carnitine [cytoplasm]

34. CTPCMP antiport
   CMP [mitochondrion] + CTP [cytoplasm] + 2 H [cytoplasm] → CMP [cytoplasm] + CTP [mitochondrion] + 2 H [mitochondrion]
   Genes: RIM2 [YBR192W]

35. dihydroxyacetone phosphate transport mitochondrial
   Dihydroxyacetone_phosphate [mitochondrion] → Dihydroxyacetone_phosphate [cytoplasm]

36. dhnpt mitochondrial transport, EC 5.1.99.
   Dihydroneopterin [cytoplasm] ⇌ Dihydroneopterin [mitochondrion]

37. Dihydropteroate mitochondrial transport via diffusion
   Dihydropteroate [cytoplasm] ⇌ Dihydropteroate [mitochondrion]

38. D lactate transport mitochondrial
   H [cytoplasm] + D_Lactate [cytoplasm] ⇌ H [mitochondrion] + D_Lactate [mitochondrion]

39. D lactatepyruvate antiport mitochondrial
   D_Lactate [cytoplasm] + Pyruvate [mitochondrion] ⇌ D_Lactate [mitochondrion] + Pyruvate [cytoplasm]

40. pyruvate mitochondrial transport via proton symport
   H [cytoplasm] + Pyruvate [cytoplasm] ⇌ H [mitochondrion] + Pyruvate [mitochondrion]

41. D erythrose 4 phosphate mtiochondrial transport via diffusion
   D Erythrose 4 phosphate [cytoplasm] ⇌ D Erythrose 4 phosphate [mitochondrion]

42. ethanol transport to mitochondria diffusion
   Ethanol [cytoplasm] ⇌ Ethanol [mitochondrion]

43. iron II uptake mitochondrial
   Fe2 [cytoplasm] → Fe2 [mitochondrion]

44. formate mitochondrial transport
   Formate [mitochondrion] → Formate [cytoplasm]

45. glycoaldehyde mitochondrial transport
   Glycolaldehyde [cytoplasm] ⇌ Glycolaldehyde [mitochondrion]

46. L glutamate transport into mitochondria via hydroxide ion antiport
   L_Glutamate [cytoplasm] + hydroxide_ion [mitochondrion] → L_Glutamate [mitochondrion] + hydroxide_ion [cytoplasm]

47. phosphate transport via hydroxide ion symport mitochondrial
   hydroxide_ion [mitochondrion] + Phosphate [cytoplasm] ⇌ hydroxide_ion [cytoplasm] + Phosphate [mitochondrion]
   Genes: PIC2 [YER053C]

48. Glutamate transport uniporter mitochondrial
   L_Glutamate [cytoplasm] → L_Glutamate [mitochondrion]
   Genes: AGC1 [YPR021C]

49. glycerol 3 phosphate shuttle
   Glycerol 3 phosphate [cytoplasm] → Glycerol 3 phosphate [mitochondrion]

50. glycine mitochondrial transport via proton symport
   Glycine [cytoplasm] + H [cytoplasm] ⇌ Glycine [mitochondrion] + H [mitochondrion]

51. GTPGDP translocase mitochondrial electroneutral
   GDP [mitochondrion] + GTP [cytoplasm] + H [cytoplasm] → GDP [cytoplasm] + GTP [mitochondrion] + H [mitochondrion]
   Genes: GGC1 [YDL198C]

52. H2O transport mitochondrial
   H2O [cytoplasm] ⇌ H2O [mitochondrion]

53. Hydroxymethylglutaryl CoA reversible mitochondrial transport
   Hydroxymethylglutaryl_CoA [cytoplasm] ⇌ Hydroxymethylglutaryl_CoA [mitochondrion]

54. isoamyl alcohol transport mitochondrial
   Isoamyl_alcohol [cytoplasm] ⇌ Isoamyl_alcohol [mitochondrion]

55. isobutyl alcohol transport mitochondrial
   isobutyl_alcohol [cytoplasm] ⇌ isobutyl_alcohol [mitochondrion]

56. indole 3 acetaldehyde mitochondrial transport via diffusion
   Indole 3 acetaldehyde [cytoplasm] ⇌ Indole 3 acetaldehyde [mitochondrion]

57. Isoleucine transport from mitochondria to cytosol
   L_Isoleucine [mitochondrion] → L_Isoleucine [cytoplasm]

58. Tryptophol transport mitochondrial
   Indole 3 ethanol [cytoplasm] ⇌ Indole 3 ethanol [mitochondrion]

59. Isopentenyl diphosphate transport mitochondrial
   Isopentenyl_diphosphate [cytoplasm] ⇌ Isopentenyl_diphosphate [mitochondrion]

60. NH3 mitochondrial transport
   Ammonium [cytoplasm] ⇌ Ammonium [mitochondrion]

61. O2 transport diffusion
   O2 [cytoplasm] ⇌ O2 [mitochondrion]

62. oxaloacetate transport mitochondrial
   H [cytoplasm] + Oxaloacetate [cytoplasm] ⇌ H [mitochondrion] + Oxaloacetate [mitochondrion]
   Genes: OAC1 [YKL120W]

63. ornithine mitochondrial transport via proton antiport
   H [cytoplasm] + Ornithine [mitochondrion] ⇌ H [mitochondrion] + Ornithine [cytoplasm]
   Genes: ORT1 [YOR130C]

64. Phenylacetaldehyde transport mitochondrial
   Phenylacetaldehyde [cytoplasm] ⇌ Phenylacetaldehyde [mitochondrion]

65. panthetheine 4 phosphate reversible mitochondrial transport
   Pantetheine 4 phosphate [cytoplasm] ⇌ Pantetheine 4 phosphate [mitochondrion]

66. pantothenate mitochondrial transport
   R Pantoate [cytoplasm] ⇌ R Pantoate [mitochondrion]

67. Adenosine 3 5 bisphosphate mitochondrial transport
   Adenosine 3 5 bisphosphate [cytoplasm] ⇌ Adenosine 3 5 bisphosphate [mitochondrion]

68. phosphatidate reversible transport mitochondrial yeast specific
   Phosphatidate yeast specific [cytoplasm] ⇌ Phosphatidate yeast specific [mitochondrion]

69. all trans Pentaprenyl diphosphate transport mitochondrial
   all trans Pentaprenyl diphosphate [cytoplasm] ⇌ all trans Pentaprenyl diphosphate [mitochondrion]

70. phosphatidylethanolamine mitochondrial transport yeast specific
   phosphatidylethanolamine yeast specific [cytoplasm] ⇌ phosphatidylethanolamine yeast specific [mitochondrion]

71. phosphate transporter mitochondrial
   H [cytoplasm] + Phosphate [cytoplasm] ⇌ H [mitochondrion] + Phosphate [mitochondrion]
   Genes: MIR1 [YJR077C]

72. protoporphyrinogen IX mitochondrial transport
   Protoporphyrinogen_IX [cytoplasm] ⇌ Protoporphyrinogen_IX [mitochondrion]

73. L proline transport mitochondrial
   L_Proline [cytoplasm] ⇌ L_Proline [mitochondrion]

74. phosphatidylserine mitochondrial transport yeast specific
   phosphatidylserine yeast specific [cytoplasm] ⇌ phosphatidylserine yeast specific [mitochondrion]

75. serine mitochondrial transport via proton symport
   H [cytoplasm] + L_Serine [cytoplasm] ⇌ H [mitochondrion] + L_Serine [mitochondrion]

76. threonine mitochondrial transport via proton symport
   H [cytoplasm] + L_Threonine [cytoplasm] ⇌ H [mitochondrion] + L_Threonine [mitochondrion]

77. tyrosine mitochondrial transport via proton symport
   H [cytoplasm] + L_Tyrosine [cytoplasm] ⇌ H [mitochondrion] + L_Tyrosine [mitochondrion]

78. Valine reversible mitochondrial transport via proton symport
   H [cytoplasm] + L_Valine [cytoplasm] ⇌ H [mitochondrion] + L_Valine [mitochondrion]

79. Aspartate glutamate transporter
   L_Aspartate [mitochondrion] + L_Glutamate [cytoplasm] → L_Aspartate [cytoplasm] + L_Glutamate [mitochondrion]
   Genes: AGC1 [YPR021C]

80. aspartate mitochondrial transport via proton symport
   L_Aspartate [cytoplasm] + H [cytoplasm] ⇌ L_Aspartate [mitochondrion] + H [mitochondrion]

81. fumarate reductase cytosolicmitochondrial, EC 1.3.5.1, 1.3.99.1
   Flavin adenine dinucleotide reduced [mitochondrion] + Fumarate [cytoplasm] → Flavin adenine dinucleotide oxidized [mitochondrion] + Succinate [cytoplasm]
   Genes: FRD1 [YEL047C]

82. succinate transport mitochondrial
   Phosphate [mitochondrion] + Succinate [cytoplasm] → Phosphate [cytoplasm] + Succinate [mitochondrion]
   Genes: DIC1 [YLR348C]

83. succinate fumarate transport mitochondrial
   Fumarate [mitochondrion] + Succinate [cytoplasm] → Fumarate [cytoplasm] + Succinate [mitochondrion]
   Genes: SFC1 [YJR095W] or DIC1 [YLR348C]

Genes: PET8, AGC1, AAC3, PET9, AAC1, CTP1, LEU5, CRC1, RIM2, FRD1, GGC1, DIC1, OAC1, ORT1, MIR1, PIC2, SFC1